A KEGG organism pathway
Organism: Enterococcus gilvus (Prokaryotes > Bacteria > Bacilli > Enterococcus) (part 1 of 2)
The steps and any description are KEGG's general ones. This genome's genes are matched to them by orthology.

[Reaction sequence 1]
1) beta-D-Glucose 6-phosphate <=> D-Glucono-1,5-lactone 6-phosphate. beta-D-Glucose 6-phosphate + NADP+ <=> D-Glucono-1,5-lactone 6-phosphate + NADPH + H+ (R02736, EC 1.1.1.363, 1.1.1.49). Catalysed by glucose-6-phosphate 1-dehydrogenase: EGCR1_08235. Alternatively: beta-D-Glucose 6-phosphate + NAD+ <=> D-Glucono-1,5-lactone 6-phosphate + NADH + H+ (R10907, EC 1.1.1.363). Catalysed by glucose-6-phosphate 1-dehydrogenase: EGCR1_08235.
2) D-Glucono-1,5-lactone 6-phosphate <=> 6-Phospho-D-gluconate. D-Glucono-1,5-lactone 6-phosphate + H2O <=> 6-Phospho-D-gluconate (R02035, EC 3.1.1.31). Catalysed by 6-phosphogluconolactonase: EGCR1_08705.
3) 6-Phospho-D-gluconate <=> D-Ribulose 5-phosphate. 6-Phospho-D-gluconate + NADP+ <=> D-Ribulose 5-phosphate + CO2 + NADPH + H+ (R01528, EC 1.1.1.44). Catalysed by 6-phosphogluconate dehydrogenase: EGCR1_06505. Alternatively: 6-Phospho-D-gluconate + NAD+ <=> D-Ribulose 5-phosphate + CO2 + NADH + H+ (R10221, EC 1.1.1.343). Catalysed by 6-phosphogluconate dehydrogenase: EGCR1_06505.
4) D-Ribulose 5-phosphate <=> D-Xylulose 5-phosphate (R01529, EC 5.1.3.1). Catalysed by ribulose-phosphate 3-epimerase: EGCR1_11025.
5) From the product of step 3: D-Ribulose 5-phosphate <=> D-Ribose 5-phosphate. D-Ribose 5-phosphate <=> D-Ribulose 5-phosphate (R01056, EC 5.3.1.6). Catalysed by ribose 5-phosphate isomerase A: EGCR1_13440; ribose 5-phosphate isomerase B: rpiB (EGCR1_15850).
6) D-Ribose 5-phosphate + D-Xylulose 5-phosphate <=> Sedoheptulose 7-phosphate + D-Glyceraldehyde 3-phosphate. Sedoheptulose 7-phosphate + D-Glyceraldehyde 3-phosphate <=> D-Ribose 5-phosphate + D-Xylulose 5-phosphate (R01641, EC 2.2.1.1). Catalysed by transketolase: tkt (EGCR1_05265), EGCR1_13860, EGCR1_13865, EGCR1_15805, EGCR1_15810.
7) Sedoheptulose 7-phosphate + D-Glyceraldehyde 3-phosphate <=> D-Erythrose 4-phosphate + D-Fructose 6-phosphate (R08575, EC 2.2.1.2). Catalysed by transaldolase: fsa (EGCR1_15845).
8) D-Erythrose 4-phosphate + D-Xylulose 5-phosphate <=> D-Fructose 6-phosphate + D-Glyceraldehyde 3-phosphate. D-Fructose 6-phosphate + D-Glyceraldehyde 3-phosphate <=> D-Erythrose 4-phosphate + D-Xylulose 5-phosphate (R01067, EC 2.2.1.1). Catalysed by transketolase: tkt, EGCR1_13860, EGCR1_13865, EGCR1_15805, EGCR1_15810.
9) D-Fructose 6-phosphate <=> alpha-D-Glucose 6-phosphate. alpha-D-Glucose 6-phosphate <=> D-Fructose 6-phosphate (R13199, EC 5.3.1.9). Catalysed by glucose-6-phosphate isomerase: EGCR1_06620; glucose-6-phosphate isomerase, archaeal: EGCR1_09900, EGCR1_09915.
10) alpha-D-Glucose 6-phosphate <=> beta-D-Glucose 6-phosphate (R02739, EC 5.3.1.9). Catalysed by glucose-6-phosphate isomerase: EGCR1_06620; glucose-6-phosphate isomerase, archaeal: EGCR1_09900, EGCR1_09915.

[Reaction sequence 2]
1) Ascorbate <=> L-Ascorbate 6-phosphate. Protein N(pi)-phospho-L-histidine + Ascorbate <=> Protein histidine + L-Ascorbate 6-phosphate (R07671, EC 2.7.1.194). Catalysed by ascorbate PTS system EIIA or EIIAB component: EGCR1_06755, EGCR1_15070; ascorbate PTS system EIIB component: EGCR1_06745, EGCR1_15065, EGCR1_15430; ascorbate PTS system EIIC component: EGCR1_06750, EGCR1_15060, EGCR1_15425.
2) L-Ascorbate 6-phosphate <=> 3-Dehydro-L-gulonate 6-phosphate. L-Ascorbate 6-phosphate + H2O <=> 3-Dehydro-L-gulonate 6-phosphate (R07677, EC 3.1.1.-). Catalysed by L-ascorbate 6-phosphate lactonase: EGCR1_06760.
3) 3-Dehydro-L-gulonate 6-phosphate <=> L-Xylulose 5-phosphate. 3-Dehydro-L-gulonate 6-phosphate + H+ <=> L-Xylulose 5-phosphate + CO2 (R07125, EC 4.1.1.85). Catalysed by 3-dehydro-L-gulonate-6-phosphate decarboxylase: EGCR1_06740.
4) L-Xylulose 5-phosphate <=> L-Ribulose 5-phosphate. L-Ribulose 5-phosphate <=> L-Xylulose 5-phosphate (R03244, EC 5.1.3.22). Catalysed by L-ribulose-5-phosphate 3-epimerase: EGCR1_06735.
5) L-Ribulose 5-phosphate <=> D-Xylulose 5-phosphate (R05850, EC 5.1.3.4). Catalysed by L-ribulose-5-phosphate 4-epimerase: EGCR1_06730, EGCR1_12780, EGCR1_13870.

[Reaction sequence 3]
1) D-Ribulose 5-phosphate + Formaldehyde <=> D-arabino-Hex-3-ulose 6-phosphate (R05338, EC 4.1.2.43). Catalysed by 3-hexulose-6-phosphate synthase: hxlA (EGCR1_00760), EGCR1_06790.
2) D-arabino-Hex-3-ulose 6-phosphate <=> D-Fructose 6-phosphate (R05339, EC 5.3.1.27). Catalysed by 6-phospho-3-hexuloisomerase: hxlB (EGCR1_00755), hxlB (EGCR1_06785), EGCR1_06900.
3) D-Fructose 6-phosphate <=> D-Fructose 1,6-bisphosphate. ATP + D-Fructose 6-phosphate <=> ADP + D-Fructose 1,6-bisphosphate (R00756, EC 2.7.1.11). Catalysed by 6-phosphofructokinase 1: pfkA (EGCR1_06525).
4) D-Fructose 1,6-bisphosphate <=> D-Glyceraldehyde 3-phosphate. D-Fructose 1,6-bisphosphate <=> Glycerone phosphate + D-Glyceraldehyde 3-phosphate (R01068, EC 4.1.2.13). Catalysed by fructose-bisphosphate aldolase, class II: EGCR1_00575, EGCR1_03185, EGCR1_03660, EGCR1_11265, EGCR1_11335, EGCR1_11340, EGCR1_15415, EGCR1_15895.

[Reaction sequence 4]
1) Acetyl-CoA <=> Acetyl phosphate. Acetyl-CoA + Orthophosphate <=> CoA + Acetyl phosphate (R00230, EC 2.3.1.8). Catalysed by phosphate acetyltransferase: pta (EGCR1_02985); putative phosphotransacetylase: EGCR1_04795.
2) Acetyl phosphate <=> Acetate. ATP + Acetate <=> ADP + Acetyl phosphate (R00315, EC 2.7.2.1). Catalysed by acetate kinase: EGCR1_02480.

[Reaction sequence 5 (genes listed for only part of it)]
1) CO2 + D-Ribulose 1,5-bisphosphate <=> 3-Phospho-D-glycerate. Reaction R00024. No gene is listed for this step.
2) 3-Phospho-D-glycerate <=> 3-Phospho-D-glyceroyl phosphate. ATP + 3-Phospho-D-glycerate <=> ADP + 3-Phospho-D-glyceroyl phosphate (R01512, EC 2.7.2.3). Catalysed by phosphoglycerate kinase: EGCR1_03630.
3) 3-Phospho-D-glyceroyl phosphate <=> D-Glyceraldehyde 3-phosphate. D-Glyceraldehyde 3-phosphate + Orthophosphate + NAD+ <=> 3-Phospho-D-glyceroyl phosphate + NADH + H+ (R01061, EC 1.2.1.12). Catalysed by glyceraldehyde 3-phosphate dehydrogenase (phosphorylating): gap (EGCR1_03625), gap (EGCR1_05205).
4) D-Glyceraldehyde 3-phosphate <=> Glycerone phosphate (R01015, EC 5.3.1.1). Catalysed by triosephosphate isomerase (TIM): EGCR1_00680, EGCR1_03635, EGCR1_15840.
5) D-Glyceraldehyde 3-phosphate + Glycerone phosphate <=> D-Fructose 1,6-bisphosphate. Reaction R01068 (EGCR1_00575, EGCR1_03185, EGCR1_03660, EGCR1_11265, EGCR1_11335, EGCR1_11340, EGCR1_15415, EGCR1_15895), as in step 4 of reaction sequence 3.
6) D-Fructose 1,6-bisphosphate <=> D-Fructose 6-phosphate. D-Fructose 1,6-bisphosphate + H2O <=> D-Fructose 6-phosphate + Orthophosphate (R00762, EC 3.1.3.11). Catalysed by fructose-1,6-bisphosphatase III: EGCR1_02025.
7) D-Fructose 6-phosphate + D-Glyceraldehyde 3-phosphate <=> D-Erythrose 4-phosphate + D-Xylulose 5-phosphate. Reaction R01067 (tkt, EGCR1_13860, EGCR1_13865, EGCR1_15805, EGCR1_15810), as in step 8 of reaction sequence 1.
8) D-Erythrose 4-phosphate + Glycerone phosphate <=> Sedoheptulose 1,7-bisphosphate. Sedoheptulose 1,7-bisphosphate <=> Glycerone phosphate + D-Erythrose 4-phosphate (R01829, EC 4.1.2.13). Catalysed by fructose-bisphosphate aldolase, class II: EGCR1_00575, EGCR1_03185, EGCR1_03660, EGCR1_11265, EGCR1_11335, EGCR1_11340, EGCR1_15415, EGCR1_15895.
9) From the product of step 7: D-Erythrose 4-phosphate + D-Fructose 6-phosphate <=> Sedoheptulose 7-phosphate + D-Glyceraldehyde 3-phosphate. Reaction R08575 (fsa), as in step 7 of reaction sequence 1.
10) From the product of step 8: Sedoheptulose 1,7-bisphosphate <=> Sedoheptulose 7-phosphate. Reaction R01845. No gene is listed for this step.
11) Sedoheptulose 7-phosphate + D-Glyceraldehyde 3-phosphate <=> D-Ribose 5-phosphate + D-Xylulose 5-phosphate. Reaction R01641 (tkt, EGCR1_13860, EGCR1_13865, EGCR1_15805, EGCR1_15810), as in step 6 of reaction sequence 1.
12) D-Ribose 5-phosphate <=> D-Ribulose 5-phosphate. Reaction R01056 (EGCR1_13440, rpiB), as in step 5 of reaction sequence 1.
13) From the product of step 11: D-Xylulose 5-phosphate <=> D-Ribulose 5-phosphate. Reaction R01529 (EGCR1_11025), as in step 4 of reaction sequence 1.
14) D-Ribulose 5-phosphate <=> D-Ribulose 1,5-bisphosphate. Reaction R01523. No gene is listed for this step.

[Reaction sequence 6 (genes listed for only part of it)]
1) Acetyl-CoA <=> Pyruvate. 2 Reduced ferredoxin + Acetyl-CoA + CO2 + 2 H+ <=> 2 Oxidized ferredoxin + Pyruvate + CoA (R01196, EC 1.2.7.1). Catalysed by pyruvate-ferredoxin/flavodoxin oxidoreductase: nifJ (EGCR1_05735), nifJ (EGCR1_06285). Alternatively: Pyruvate + CoA + Oxidized flavodoxin <=> Acetyl-CoA + CO2 + Reduced flavodoxin (R10866, EC 1.2.8.1). Catalysed by pyruvate-ferredoxin/flavodoxin oxidoreductase: nifJ.
2) Pyruvate <=> Phosphoenolpyruvate. ATP + Pyruvate + Orthophosphate <=> AMP + Phosphoenolpyruvate + Diphosphate (R00206, EC 2.7.9.1). Catalysed by pyruvate, orthophosphate dikinase: EGCR1_16355.
3) Phosphoenolpyruvate <=> Oxaloacetate. Reaction R00345. No gene is listed for this step.
- Alternative to steps 2-3: Pyruvate <=> Oxaloacetate. ATP + Pyruvate + HCO3- <=> ADP + Orthophosphate + Oxaloacetate (R00344, EC 6.4.1.1). Catalysed by pyruvate carboxylase: EGCR1_05835.
4) Oxaloacetate <=> (S)-Malate. Reaction R00342. No gene is listed for this step.
5) (S)-Malate <=> Fumarate. (S)-Malate <=> Fumarate + H2O (R01082, EC 4.2.1.2). Catalysed by fumarate hydratase, class II: fumC (EGCR1_10475).
6) Fumarate <=> Succinate. Reaction R02164 or R00402. No gene is listed for this step.
7) Succinate <=> Succinyl-CoA. Reaction R00405. No gene is listed for this step.
8) Succinyl-CoA <=> 2-Oxoglutarate. Reaction R01197. No gene is listed for this step.
9) 2-Oxoglutarate <=> Isocitrate. Isocitrate + NADP+ <=> 2-Oxoglutarate + CO2 + NADPH + H+ (R00267, EC 1.1.1.42). Catalysed by isocitrate dehydrogenase: EGCR1_06835.
10) Isocitrate <=> cis-Aconitate. Isocitrate <=> cis-Aconitate + H2O (R01900, EC 4.2.1.3). Catalysed by aconitate hydratase: acnA (EGCR1_06830).
11) cis-Aconitate <=> Citrate. Citrate <=> cis-Aconitate + H2O (R01325, EC 4.2.1.3). Catalysed by aconitate hydratase: acnA.
12) Citrate <=> (3S)-Citryl-CoA. Reaction R01322. No gene is listed for this step.
13) (3S)-Citryl-CoA <=> Oxaloacetate + Acetyl-CoA. Reaction R00354. No gene is listed for this step.

[Reaction sequence 7 (genes listed for only part of it)]
1) D-Gluconic acid <=> 2-Dehydro-3-deoxy-D-gluconate. Reaction R01538. No gene is listed for this step.
2) 2-Dehydro-3-deoxy-D-gluconate <=> 2-Dehydro-3-deoxy-6-phospho-D-gluconate. ATP + 2-Dehydro-3-deoxy-D-gluconate <=> ADP + 2-Dehydro-3-deoxy-6-phospho-D-gluconate (R01541, EC 2.7.1.45). Catalysed by 2-dehydro-3-deoxygluconokinase: EGCR1_06795, EGCR1_07050, EGCR1_09360.
3) 2-Dehydro-3-deoxy-6-phospho-D-gluconate <=> D-Glyceraldehyde 3-phosphate + Pyruvate (R05605, EC 4.1.2.14). Catalysed by 2-dehydro-3-deoxyphosphogluconate aldolase / (4S)-4-hydroxy-2-oxoglutarate aldolase: eda (EGCR1_03295), eda (EGCR1_06780), eda (EGCR1_09365), eda (EGCR1_09890), eda (EGCR1_15045).
4) D-Glyceraldehyde 3-phosphate <=> 3-Phospho-D-glyceroyl phosphate. Reaction R01061 (gap), as in step 3 of reaction sequence 5.
5) 3-Phospho-D-glyceroyl phosphate <=> 3-Phospho-D-glycerate. Reaction R01512 (EGCR1_03630), as in step 2 of reaction sequence 5.

[Further reactions]
- Acetyl-CoA <=> Malonyl-CoA. ATP + Acetyl-CoA + HCO3- <=> ADP + Orthophosphate + Malonyl-CoA (R00742, EC 6.4.1.2). Catalysed by acetyl-CoA carboxylase, biotin carboxylase subunit: EGCR1_07825; acetyl-CoA carboxylase carboxyl transferase subunit alpha: EGCR1_07815; acetyl-CoA carboxylase carboxyl transferase subunit beta: EGCR1_07820; acetyl-CoA carboxylase biotin carboxyl carrier protein: accB (EGCR1_07835).
- Propenoyl-CoA <=> Propanoyl-CoA. Propanoyl-CoA + NADP+ <=> Propenoyl-CoA + NADPH + H+ (R00919, EC 1.3.1.-). Catalysed by acrylyl-CoA reductase (NADPH): EGCR1_03105.
- Acetoacetyl-CoA <=> Acetyl-CoA. 2 Acetyl-CoA <=> CoA + Acetoacetyl-CoA (R00238, EC 2.3.1.9). Catalysed by acetyl-CoA C-acetyltransferase: EGCR1_13025.
- Catechol <=> 2-Hydroxymuconate semialdehyde. Catechol + Oxygen <=> 2-Hydroxymuconate semialdehyde (R00816, EC 1.13.11.2). Catalysed by catechol 2,3-dioxygenase: EGCR1_08680, EGCR1_11625.
- 2-Hydroxymuconate <=> gamma-Oxalocrotonate (R03966, EC 5.3.2.6). Catalysed by 4-oxalocrotonate tautomerase: EGCR1_00815, EGCR1_07735.
- Acetaldehyde <=> Acetyl-CoA. Acetaldehyde + CoA + NAD+ <=> Acetyl-CoA + NADH + H+ (R00228, EC 1.2.1.10). Catalysed by acetaldehyde dehydrogenase (acetylating): EGCR1_04790; acetaldehyde dehydrogenase / alcohol dehydrogenase: EGCR1_13935, EGCR1_13950, EGCR1_18025.
- 4-Methylcatechol <=> 2-Hydroxy-5-methyl-cis,cis-muconic semialdehyde. 4-Methylcatechol + Oxygen <=> 2-Hydroxy-5-methyl-cis,cis-muconic semialdehyde (R05295, EC 1.13.11.2). Catalysed by catechol 2,3-dioxygenase: EGCR1_08680, EGCR1_11625.
- 2-Hydroxy-5-methyl-cis,cis-muconate <=> 2-Oxo-5-methyl-cis-muconate (R05389, EC 5.3.2.6). Catalysed by 4-oxalocrotonate tautomerase: EGCR1_00815, EGCR1_07735.
- (R)-3-Hydroxybutanoyl-CoA <=> Crotonoyl-CoA. (R)-3-Hydroxybutanoyl-CoA <=> Crotonoyl-CoA + H2O (R03027, EC 4.2.1.55). Catalysed by 3-hydroxybutyryl-CoA dehydratase: EGCR1_06095.
- Oxaloacetate + Acetyl-CoA <=> Citrate. Citrate + CoA <=> Acetyl-CoA + H2O + Oxaloacetate (R00351, EC 2.3.3.1, 2.3.3.5). Catalysed by citrate synthase: EGCR1_06825.
- Isocitrate <=> Oxalosuccinate. Isocitrate + NADP+ <=> Oxalosuccinate + NADPH + H+ (R01899, EC 1.1.1.42). Catalysed by isocitrate dehydrogenase: EGCR1_06835.
- Oxalosuccinate <=> 2-Oxoglutarate. Oxalosuccinate <=> 2-Oxoglutarate + CO2 (R00268, EC 1.1.1.42). Catalysed by isocitrate dehydrogenase: EGCR1_06835.
- 2-Oxoglutarate <=> L-Glutamate. L-Glutamate + NADP+ + H2O <=> 2-Oxoglutarate + Ammonia + NADPH + H+ (R00248, EC 1.4.1.13, 1.4.1.4). Catalysed by glutamate dehydrogenase (NADP+): EGCR1_06625; glutamate synthase (NADPH) large chain: EGCR1_08225; glutamate synthase (NADPH) small chain: gltA (EGCR1_05740), EGCR1_08220.
- 5-Oxopentanoate <=> Glutarate. 5-Oxopentanoate + NAD+ + H2O <=> Glutarate + NADH + H+ (R02401, EC 1.2.1.20). Catalysed by succinate-semialdehyde dehydrogenase / glutarate-semialdehyde dehydrogenase: EGCR1_07220, EGCR1_10325.
- L-Lysine <=> D-Lysine (R00460, EC 5.1.1.10). Catalysed by amino-acid racemase: EGCR1_00695.
- Glycine <=> L-Serine. 5,10-Methylenetetrahydrofolate + Glycine + H2O <=> Tetrahydrofolate + L-Serine (R00945, EC 2.1.2.1). Catalysed by glycine hydroxymethyltransferase: EGCR1_08615.
- Hydroxypyruvate <=> D-Glycerate. D-Glycerate + NAD+ <=> Hydroxypyruvate + NADH + H+ (R01388, EC 1.1.1.29). Catalysed by glycerate dehydrogenase: EGCR1_02510, EGCR1_17900.
- D-Glycerate <=> 2-Phospho-D-glycerate. D-Glycerate + ATP <=> 2-Phospho-D-glycerate + ADP (R08572, EC 2.7.1.165). Catalysed by glycerate 2-kinase: EGCR1_00300, EGCR1_17905.
- 2-Phospho-D-glycerate <=> Phosphoenolpyruvate. 2-Phospho-D-glycerate <=> Phosphoenolpyruvate + H2O (R00658, EC 4.2.1.11). Catalysed by enolase 1/2/3: EGCR1_00385, EGCR1_03640.
- 4-Methylbenzyl alcohol <=> p-Tolualdehyde. 4-Methylbenzyl alcohol + NAD+ <=> p-Tolualdehyde + NADH + H+ (R05282, EC 1.1.1.90). Catalysed by aryl-alcohol dehydrogenase: EGCR1_14580.
- 2-Methylbenzyl alcohol <=> 2-Methylbenzaldehyde. 2-Methylbenzyl alcohol + NAD+ <=> 2-Methylbenzaldehyde + NADH + H+ (R05348, EC 1.1.1.90). Catalysed by aryl-alcohol dehydrogenase: EGCR1_14580.
- 3-Methylbenzyl alcohol <=> 3-Methylbenzaldehyde. 3-Methylbenzyl alcohol + NAD+ <=> 3-Methylbenzaldehyde + NADH + H+ (R05347, EC 1.1.1.90). Catalysed by aryl-alcohol dehydrogenase: EGCR1_14580.
- Formate + Tetrahydrofolate <=> 10-Formyltetrahydrofolate. Tetrahydrofolate + Formate + ATP <=> ADP + Orthophosphate + 10-Formyltetrahydrofolate (R00943, EC 6.3.4.3). Catalysed by formate--tetrahydrofolate ligase: EGCR1_05375.
- 10-Formyltetrahydrofolate <=> 5,10-Methenyltetrahydrofolate. 5,10-Methenyltetrahydrofolate + H2O <=> 10-Formyltetrahydrofolate + H+ (R01655, EC 3.5.4.9). Catalysed by methylenetetrahydrofolate dehydrogenase (NADP+) / methenyltetrahydrofolate cyclohydrolase: EGCR1_08360.
- 5,10-Methenyltetrahydrofolate <=> 5,10-Methylenetetrahydrofolate. 5,10-Methylenetetrahydrofolate + NADP+ <=> 5,10-Methenyltetrahydrofolate + NADPH (R01220, EC 1.5.1.5). Catalysed by methylenetetrahydrofolate dehydrogenase (NADP+) / methenyltetrahydrofolate cyclohydrolase: EGCR1_08360.
- L-Aspartate <=> 4-Phospho-L-aspartate. ATP + L-Aspartate <=> ADP + 4-Phospho-L-aspartate (R00480, EC 2.7.2.4). Catalysed by aspartate kinase: EGCR1_01395.
- 4-Phospho-L-aspartate <=> L-Aspartate 4-semialdehyde. L-Aspartate 4-semialdehyde + Orthophosphate + NADP+ <=> 4-Phospho-L-aspartate + NADPH + H+ (R02291, EC 1.2.1.11). Catalysed by aspartate-semialdehyde dehydrogenase: EGCR1_01070.
- Oxaloacetate <=> Phosphoenolpyruvate. ATP + Oxaloacetate <=> ADP + Phosphoenolpyruvate + CO2 (R00341, EC 4.1.1.49). Catalysed by phosphoenolpyruvate carboxykinase (ATP): EGCR1_05475.
- Benzyl alcohol <=> Benzaldehyde. Benzyl alcohol + NAD+ <=> Benzaldehyde + NADH + H+ (R01763, EC 1.1.1.90). Catalysed by aryl-alcohol dehydrogenase: EGCR1_14580.
- (Z)-But-2-ene-1,2,3-tricarboxylate <=> (2S,3R)-3-Hydroxybutane-1,2,3-tricarboxylate. (2S,3R)-3-Hydroxybutane-1,2,3-tricarboxylate <=> (Z)-But-2-ene-1,2,3-tricarboxylate + H2O (R04425, EC 4.2.1.99). Catalysed by aconitate hydratase A / 2-methylisocitrate dehydratase: acnA.
- Acetaldehyde <=> Acetate. Acetaldehyde + NAD+ + H2O <=> Acetate + NADH + H+ (R00710, EC 1.2.1.3). Catalysed by aldehyde dehydrogenase (NAD+): EGCR1_18020.
- Ethylene glycol <=> Glycolaldehyde. Ethylene glycol + NAD+ <=> Glycolaldehyde + NADH + H+ (R01781, EC 1.1.1.77). Catalysed by lactaldehyde reductase: EGCR1_10540, EGCR1_10545.
- Glycolate <=> Glyoxylate. Glycolate + NAD+ <=> Glyoxylate + NADH + H+ (R00717, EC 1.1.1.29). Catalysed by glycerate dehydrogenase: EGCR1_02510, EGCR1_17900.
- Pyruvate <=> Phosphoenolpyruvate. ATP + Pyruvate <=> ADP + Phosphoenolpyruvate (R00200, EC 2.7.1.40). Catalysed by pyruvate kinase: pyk (EGCR1_06520).

This pathway is Microbial metabolism in diverse environments - Enterococcus gilvus.
KEGG pathway egv01120
Class: Pathway map
